A KEGG organism pathway
Organism: Endosymbiont of Pachyrhynchus infernalis (Prokaryotes > Bacteria > other Gammaproteobacteria > Nardonella)
The steps and any description are KEGG's general ones. This genome's genes are matched to them by orthology.
Only part of this genome's gene assignments is listed here.

Reactions
- trans,trans-Farnesyl diphosphate => di-trans,poly-cis-Undecaprenyl diphosphate. trans,trans-Farnesyl diphosphate + 8 Isopentenyl diphosphate <=> di-trans,poly-cis-Undecaprenyl diphosphate + 8 Diphosphate (R06447, EC 2.5.1.31). Catalysed by undecaprenyl diphosphate synthase: uppS (NARPIN1_00560).

The pathway described above: Terpenoid backbone biosynthesis - Endosymbiont of Pachyrhynchus infernalis
KEGG pathway eop00900
Class: Metabolism > Metabolism of terpenoids and polyketides
